One carbon pool by folate in Shigella dysenteriae M131649
Subsystem of Shigella dysenteriae M131649 (ModelSEED/ProjectNotebooks), a genome-scale metabolic model of Shigella dysenteriae M131649. It holds 7 reactions and 5 genes.
The model file names no subsystems; reactions are grouped by the subsystem or pathway that their identifiers have in BiGG, VMH, KEGG or MetaCyc, so a group may be only a fragment of its pathway.

1. 5-methyltetrahydrofolate:NADP+ oxidoreductase (rxn00910), EC 1.5.1.20
   NADP + 5-Methyltetrahydrofolate ⇌ H+ + 5-10-Methylenetetrahydrofolate + NADPH  (cytosol)
   Genes: peg_397

2. 5,10-methylenetetrahydrofolate:NADP+ oxidoreductase (rxn00907), EC 1.5.1.5
   5-10-Methylenetetrahydrofolate + NADP ⇌ 5-10-Methenyltetrahydrofolate + NADPH  (cytosol)
   Genes: peg_4602

3. 5,10-Methenyltetrahydrofolate 5-hydrolase(decyclizing) (rxn01211), EC 3.5.4.9
   5-10-Methenyltetrahydrofolate + H2O ⇌ H+ + 10-Formyltetrahydrofolate  (cytosol)
   Genes: peg_4602

4. 5-methyltetrahydrofolate:NAD+ oxidoreductase (rxn04954), EC 1.5.1.20
   5-Methyltetrahydrofolate + NAD ⇌ H+ + 5-10-Methylenetetrahydrofolate + NADH  (cytosol)
   Genes: peg_397

5. 5-Formyltetrahydrofolate cyclo-ligase (ADP-forming) (rxn01653), EC 6.3.3.2
   ATP + 5-Formyltetrahydrofolate → 5-10-Methenyltetrahydrofolate + Phosphate + ADP  (cytosol)
   Genes: peg_3379

6. 5,6,7,8-Tetrahydrofolate:NADP+ oxidoreductase (rxn00686), EC 1.5.1.3
   Tetrahydrofolate + NADP ⇌ H+ + Dihydrofolate + NADPH  (cytosol)
   Genes: peg_5268 or peg_1756

7. Dihydrofolate:NADP+ oxidoreductase (rxn01602), EC 1.5.1.3
   Dihydrofolate + NADP ⇌ H+ + Folate + NADPH  (cytosol)
   Genes: peg_5268 or peg_1756

Genes: peg_397, peg_4602, peg_3379, peg_5268, peg_1756